# Cardiolipin Biosynthesis CL(14:0/14:1(11Z)/16:1(9Z)/16:1(9Z)) (PW008377)

Organism: Saccharomyces cerevisiae S288C
Source: YMDB

## Proteins
Probable 1-acyl-sn-glycerol-3-phosphate acyltransferase (SLC1, YDL052C, P33333); Glycerol-3-phosphate O-acyltransferase 1 (GPT1, YBL011W, P32784); Glycerol-3-phosphate O-acyltransferase 2 (GPT2, YKR067W, P36148); Lysophospholipid acyltransferase (ALE1, YOR175C, Q08548); CDP-diacylglycerol--glycerol-3-phosphate 3-phosphatidyltransferase (PGS1, YCL004W, P25578); Phosphatidate cytidylyltransferase (CDS1, YBR029C, P38221); Cardiolipin synthase (CRD1, YDL142C, Q07560); Lipase 5 (TGL5, YOR081C, Q12043); Lipase 4 (TGL4, YKR089C, P36165); Phosphatidylglycerophosphatase GEP4, mitochondrial (GEP4, YHR100C, P38812); Taz1p (N1NWI7); Cld1p (N1P9W4); Mitochondrial distribution and morphology protein 35 (MDM35, YKL053C-A, O60200); Mitochondrial distribution and morphology protein 10 (MDM10, YAL010C, P18409); Maintenance of mitochondrial morphology protein 1 (MMM1, YLL006W, P41800); Mitochondrial distribution and morphology protein 34 (MDM34, YGL219C, P53083); Phosphatidate cytidylyltransferase, mitochondrial (TAM41, YGR046W, P53230); Protein UPS1, mitochondrial (UPS1, YLR193C, Q05776); Lysophosphatidic acid:oleoyl-CoA acyltransferase 1 (LOA1, YPR139C, Q06508); Mitochondrial distribution and morphology protein 12 (MDM12, YOL009C, Q92328)

## Metabolites
Coenzyme A; Glycerol 3-phosphate; Pyrophosphate; LPA(16:0/0:0); Cytidine triphosphate; Palmityl-CoA; Dihydroxyacetone phosphate; Cytidine monophosphate; NADPH; NADP; hexadec-2-enoyl-CoA; palmitoyl-CoA; hydron; water; phosphate; PA(16:0/16:1(9Z)); CL(14:0/14:1(11Z)/16:1(9Z)/16:1(9Z)); 1-MLCL(0:0/16:0/16:0/16:0); 2-MLCL(16:0/16:0/16:0/0:0); CDP-DG(14:0/14:1(11Z)); CDP-DG(16:1(9Z)/16:1(9Z)); PA(14:0/14:1(11Z)); PGP(16:0/16:0); PG(16:0/16:0); Glycerone phosphate

## Reactions of these enzymes among the pathway's metabolites
1. PA(14:0/14:1(11Z)) + Hydrogen Ion + Cytidine triphosphate => Pyrophosphate + CDP-DG(14:0/14:1(11Z)); enzyme: Phosphatidate cytidylyltransferase (CDS1), Phosphatidate cytidylyltransferase, mitochondrial (TAM41)
2. CDP-DG(14:0/14:1(11Z)) + Glycerol 3-phosphate => PGP(16:0/16:0) + Hydrogen Ion + Cytidine monophosphate; enzyme: CDP-diacylglycerol--glycerol-3-phosphate 3-phosphatidyltransferase (PGS1)
3. PGP(16:0/16:0) + water => phosphate + PG(16:0/16:0); enzyme: Phosphatidylglycerophosphatase GEP4, mitochondrial (GEP4)
4. PG(16:0/16:0) + CDP-DG(16:1(9Z)/16:1(9Z)) => Cytidine monophosphate + Hydrogen Ion + CL(14:0/14:1(11Z)/16:1(9Z)/16:1(9Z)); enzyme: Cardiolipin synthase (CRD1)
5. CL(14:0/14:1(11Z)/16:1(9Z)/16:1(9Z)) => 1-MLCL(0:0/16:0/16:0/16:0); enzyme: Cld1p (N1P9W4)
6. 2-MLCL(16:0/16:0/16:0/0:0) => CL(14:0/14:1(11Z)/16:1(9Z)/16:1(9Z)); enzyme: Taz1p (N1NWI7)